# Biosynthesis of secondary metabolites - Leptospirillum ferriphilum YSK (part 2 of 2)
KEGG pathway lfp01110
Organism: Leptospirillum ferriphilum YSK (Prokaryotes > Bacteria > Nitrospirota > Leptospirillum)
Genes are placed on KEGG's reference pathway by orthology. The organism may not use every step.

Further reactions
- Anthraniloyl-CoA <=> 2-Methylquinolin-4-ol. Anthraniloyl-CoA + 2 Malonyl-CoA <=> 2-Methylquinolin-4-ol + 3 CO2 + 3 CoA (R12049, EC 2.3.1.-). Catalysed by acyl carrier protein: Y981_10920.
- Indoleglycerol phosphate <=> Indole. Indoleglycerol phosphate <=> Indole + D-Glyceraldehyde 3-phosphate (R02340, EC 4.2.1.20). Catalysed by tryptophan synthase alpha chain: Y981_09885; tryptophan synthase beta chain: Y981_09890.
- L-Methionine <=> S-Adenosyl-L-methionine. Orthophosphate + Diphosphate + S-Adenosyl-L-methionine <=> ATP + L-Methionine + H2O (R00177, EC 2.5.1.6). Catalysed by S-adenosylmethionine synthetase: Y981_03850.
- Citrate <=> cis-Aconitate. Citrate <=> cis-Aconitate + H2O (R01325, EC 4.2.1.3). Catalysed by aconitate hydratase A / 2-methylisocitrate dehydratase: Y981_03580.
- cis-Aconitate <=> Isocitrate. Isocitrate <=> cis-Aconitate + H2O (R01900, EC 4.2.1.3). Catalysed by aconitate hydratase A / 2-methylisocitrate dehydratase: Y981_03580.
- (S)-Malate <=> Oxaloacetate. (S)-Malate + NAD+ <=> Oxaloacetate + NADH + H+ (R00342, EC 1.1.1.37). Catalysed by malate dehydrogenase: Y981_05230.
- Chorismate <=> Prephenate (R01715, EC 5.4.99.5). Catalysed by chorismate mutase / prephenate dehydratase: Y981_07165.
- Prephenate <=> Phenylpyruvate. Prephenate <=> Phenylpyruvate + H2O + CO2 (R01373, EC 4.2.1.51). Catalysed by chorismate mutase / prephenate dehydratase: Y981_07165.
- Phenylpyruvate <=> L-Phenylalanine. L-Phenylalanine + 2-Oxoglutarate <=> Phenylpyruvate + L-Glutamate (R00694, EC 2.6.1.1, 2.6.1.9). Catalysed by aspartate aminotransferase: Y981_06145; histidinol-phosphate aminotransferase: Y981_11580.
- L-Arogenate <=> L-Phenylalanine. L-Arogenate <=> L-Phenylalanine + H2O + CO2 (R00691, EC 4.2.1.51). Catalysed by chorismate mutase / prephenate dehydratase: Y981_07165.
- trans,trans-Farnesyl diphosphate <=> di-trans,poly-cis-Undecaprenyl diphosphate. trans,trans-Farnesyl diphosphate + 8 Isopentenyl diphosphate <=> di-trans,poly-cis-Undecaprenyl diphosphate + 8 Diphosphate (R06447, EC 2.5.1.31). Catalysed by undecaprenyl diphosphate synthase: Y981_10980.
- trans,trans-Farnesyl diphosphate <=> all-trans-Octaprenyl diphosphate. trans,trans-Farnesyl diphosphate + 5 Isopentenyl diphosphate <=> all-trans-Octaprenyl diphosphate + 5 Diphosphate (R09248, EC 2.5.1.90). Catalysed by octaprenyl-diphosphate synthase: Y981_12735.
- Acyl-carrier protein + Malonyl-CoA <=> Malonyl-[acyl-carrier protein]. Malonyl-CoA + Acyl-carrier protein <=> CoA + Malonyl-[acyl-carrier protein] (R01626, EC 2.3.1.39). Catalysed by [acyl-carrier-protein] S-malonyltransferase: Y981_10930.
- Acetyl-CoA <=> Malonyl-CoA. ATP + Acetyl-CoA + HCO3- <=> ADP + Orthophosphate + Malonyl-CoA (R00742, EC 6.4.1.2). Catalysed by acetyl-CoA carboxylase, biotin carboxylase subunit: Y981_07595; acetyl-CoA carboxylase carboxyl transferase subunit alpha: Y981_06645; acetyl-CoA carboxylase carboxyl transferase subunit beta: Y981_09880; acetyl-CoA carboxylase biotin carboxyl carrier protein: Y981_07590.
- Acetate <=> Acetyl-CoA. ATP + Acetate + CoA <=> AMP + Diphosphate + Acetyl-CoA (R00235, EC 6.2.1.1). Catalysed by acetyl-CoA synthetase: Y981_00615.
- Malonyl-CoA <=> Dodecanoyl-[acyl-carrier protein]. Malonyl-CoA + Acetyl-CoA <=> Dodecanoyl-[acyl-carrier protein] (R11671). Catalysed by 3-oxoacyl-[acyl-carrier protein] reductase: Y981_10925; enoyl-[acyl-carrier protein] reductase I: Y981_04905; [acyl-carrier-protein] S-malonyltransferase: Y981_10930.
- L-Aspartate <=> Oxaloacetate. L-Aspartate + 2-Oxoglutarate <=> Oxaloacetate + L-Glutamate (R00355, EC 2.6.1.1). Catalysed by aspartate aminotransferase: Y981_06145.
- Pyruvate <=> Phosphoenolpyruvate. ATP + Pyruvate + H2O <=> AMP + Phosphoenolpyruvate + Orthophosphate (R00199, EC 2.7.9.2). Catalysed by pyruvate, water dikinase: Y981_10805.
- Pyruvate <=> Acetyl-CoA. Pyruvate + CoA + NAD+ <=> Acetyl-CoA + CO2 + NADH + H+ (R00209, EC 1.2.1.104). Catalysed by dihydrolipoyl dehydrogenase: Y981_00910, Y981_06430.
- Pyruvate <=> Acetyl-CoA. 2 Reduced ferredoxin + Acetyl-CoA + CO2 + 2 H+ <=> 2 Oxidized ferredoxin + Pyruvate + CoA (R01196, EC 1.2.7.1). Catalysed by pyruvate ferredoxin oxidoreductase alpha subunit: Y981_12575, Y981_12605; pyruvate ferredoxin oxidoreductase beta subunit: Y981_12570, Y981_12600; pyruvate ferredoxin oxidoreductase delta subunit: Y981_12560; pyruvate ferredoxin oxidoreductase gamma subunit: Y981_12565, Y981_12595.
- L-Tyrosine <=> 3-(4-Hydroxyphenyl)pyruvate. L-Tyrosine + 2-Oxoglutarate <=> 3-(4-Hydroxyphenyl)pyruvate + L-Glutamate (R00734, EC 2.6.1.1, 2.6.1.9). Catalysed by aspartate aminotransferase: Y981_06145; histidinol-phosphate aminotransferase: Y981_11580.
- Dimethylallyl diphosphate <=> tRNA containing 6-isopentenyladenosine. Dimethylallyl diphosphate + tRNA adenine <=> Diphosphate + tRNA containing 6-isopentenyladenosine (R01122, EC 2.5.1.75). Catalysed by tRNA dimethylallyltransferase: Y981_05360.
- Dimethylallyl diphosphate <=> 1-Hydroxy-2-methyl-2-butenyl 4-diphosphate. Dimethylallyl diphosphate + 2 Oxidized ferredoxin + H2O <=> 1-Hydroxy-2-methyl-2-butenyl 4-diphosphate + 2 Reduced ferredoxin + 2 H+ (R08210, EC 1.17.7.4). Catalysed by 4-hydroxy-3-methylbut-2-en-1-yl diphosphate reductase: Y981_03795.
- 2-Oxoglutarate <=> Succinyl-CoA. 2-Oxoglutarate + CoA + NAD+ <=> Succinyl-CoA + CO2 + NADH + H+ (R08549, EC 1.2.1.105). Catalysed by dihydrolipoyl dehydrogenase: Y981_00910, Y981_06430.
- L-Glutamate <=> 2-Oxoglutarate. 2 L-Glutamate + NADP+ <=> L-Glutamine + 2-Oxoglutarate + NADPH + H+ (R00114, EC 1.4.1.13). Catalysed by glutamate synthase (NADPH) large chain: Y981_07260.
- L-Glutamate <=> L-Glutamyl 5-phosphate. ATP + L-Glutamate <=> ADP + L-Glutamyl 5-phosphate (R00239, EC 2.7.2.11). Catalysed by glutamate 5-kinase: Y981_00725.
- L-Glutamate <=> N-Acetyl-L-glutamate. Acetyl-CoA + L-Glutamate <=> CoA + N-Acetyl-L-glutamate (R00259, EC 2.3.1.1). Catalysed by glutamate N-acetyltransferase / amino-acid N-acetyltransferase: Y981_12230; amino-acid N-acetyltransferase: Y981_10835.
- N-Acetyl-L-glutamate <=> N-Acetyl-L-glutamate 5-phosphate. ATP + N-Acetyl-L-glutamate <=> ADP + N-Acetyl-L-glutamate 5-phosphate (R02649, EC 2.7.2.8). Catalysed by acetylglutamate kinase: Y981_01535.
- L-Glutamate + L-Aspartate 4-semialdehyde <=> 2-Oxoglutarate + L-2,4-Diaminobutanoate (R06977, EC 2.6.1.76). Catalysed by diaminobutyrate-2-oxoglutarate transaminase: Y981_02070.
- Uroporphyrinogen I <=> Coproporphyrinogen I. Uroporphyrinogen I <=> Coproporphyrinogen I + 4 CO2 (R04972, EC 4.1.1.37). Catalysed by uroporphyrinogen decarboxylase: Y981_03825.
- Coproporphyrinogen III <=> Coproporphyrin III. Coproporphyrinogen III + 3 Oxygen <=> Coproporphyrin III + 3 Hydrogen peroxide (R04178, EC 1.3.3.15). Catalysed by protoporphyrinogen/coproporphyrinogen III oxidase: Y981_08285.
- 3-Phospho-D-glycerate <=> 3-Phospho-D-glyceroyl phosphate. ATP + 3-Phospho-D-glycerate <=> ADP + 3-Phospho-D-glyceroyl phosphate (R01512, EC 2.7.2.3). Catalysed by phosphoglycerate kinase: pgk (Y981_00450).
- 3-Phospho-D-glycerate <=> 3-Phosphonooxypyruvate. 3-Phospho-D-glycerate + NAD+ <=> 3-Phosphonooxypyruvate + NADH + H+ (R01513, EC 1.1.1.95). Catalysed by D-3-phosphoglycerate dehydrogenase / 2-oxoglutarate reductase: Y981_06720.
- L-Homocysteine <=> L-Methionine. 5-Methyltetrahydrofolate + L-Homocysteine <=> Tetrahydrofolate + L-Methionine (R00946, EC 2.1.1.13). Catalysed by 5-methyltetrahydrofolate--homocysteine methyltransferase: Y981_04715.
- 2-(2'-Methylthio)ethylmalic acid <=> 3-(2'-Methylthio)ethylmalic acid (R08620, EC 4.2.1.170). Catalysed by 3-isopropylmalate/(R)-2-methylmalate dehydratase large subunit: Y981_02925.
- 2-Oxo-5-methylthiopentanoic acid <=> Homomethionine. 2-Oxo-5-methylthiopentanoic acid + L-Amino acid <=> Homomethionine + 2-Oxo acid (R08622, EC 2.6.1.-). Catalysed by branched-chain amino acid aminotransferase: Y981_00780, Y981_02210.
- D-Glycerate <=> 2-Phospho-D-glycerate. D-Glycerate + ATP <=> 2-Phospho-D-glycerate + ADP (R08572, EC 2.7.1.165). Catalysed by glycerate 2-kinase: Y981_09795.
- 2-Phospho-D-glycerate <=> Phosphoenolpyruvate. 2-Phospho-D-glycerate <=> Phosphoenolpyruvate + H2O (R00658, EC 4.2.1.11). Catalysed by enolase 1/2/3: eno (Y981_10545).
- 2-Phospho-D-glycerate <=> 3-Phospho-D-glycerate (R01518, EC 5.4.2.11, 5.4.2.12). Catalysed by 2,3-bisphosphoglycerate-dependent phosphoglycerate mutase: Y981_11415; 2,3-bisphosphoglycerate-independent phosphoglycerate mutase: Y981_06250.
- Ammonia <=> L-Glutamine. L-Glutamine + H2O <=> L-Glutamate + Ammonia (R00256, EC 3.5.1.2, 6.3.5.5). Catalysed by carbamoyl-phosphate synthase large subunit: carB; carbamoyl-phosphate synthase small subunit: Y981_09720; phosphoribosylformylglycinamidine synthase subunit PurQ / glutaminase: Y981_07770.
- L-Proline <=> (S)-1-Pyrroline-5-carboxylate. L-Proline + NAD+ <=> (S)-1-Pyrroline-5-carboxylate + NADH + H+ (R01248, EC 1.5.1.2). Catalysed by pyrroline-5-carboxylate reductase: Y981_03730.
- L-Proline <=> (S)-1-Pyrroline-5-carboxylate. L-Proline + NADP+ <=> (S)-1-Pyrroline-5-carboxylate + NADPH + H+ (R01251, EC 1.5.1.2). Catalysed by pyrroline-5-carboxylate reductase: Y981_03730.
- L-Proline <=> (S)-1-Pyrroline-5-carboxylate. L-Proline + Quinone <=> (S)-1-Pyrroline-5-carboxylate + Hydroquinone (R01253, EC 1.5.5.2). Catalysed by proline dehydrogenase: Y981_04180; RHH-type transcriptional regulator, proline utilization regulon repressor / proline dehydrogenase / delta 1-pyrroline-5-carboxylate dehydrogenase: Y981_08755.
- CDP-diacylglycerol <=> Phosphatidylserine. CDP-diacylglycerol + L-Serine <=> CMP + Phosphatidylserine (R01800, EC 2.7.8.8). Catalysed by CDP-diacylglycerol---serine O-phosphatidyltransferase: Y981_13040.
- Phosphatidylserine <=> Phosphatidylethanolamine. Phosphatidylserine <=> Phosphatidylethanolamine + CO2 (R02055, EC 4.1.1.65). Catalysed by phosphatidylserine decarboxylase: Y981_13045.
- Phosphatidate <=> CDP-diacylglycerol. CTP + Phosphatidate <=> Diphosphate + CDP-diacylglycerol (R01799, EC 2.7.7.41). Catalysed by phosphatidate cytidylyltransferase: Y981_10975.
- Phosphatidate <=> 1-Acyl-sn-glycerol 3-phosphate. Phosphatidate + CoA <=> 1-Acyl-sn-glycerol 3-phosphate + Acyl-CoA (R02241, EC 2.3.1.51). Catalysed by 1-acyl-sn-glycerol-3-phosphate acyltransferase: Y981_07190.
- ADP <=> ATP. ATP + NDP <=> ADP + Nucleoside triphosphate (R00331, EC 2.7.4.6). Catalysed by nucleoside-diphosphate kinase: Y981_07120.
- L-Glutamate 5-semialdehyde <=> L-Glutamyl 5-phosphate. L-Glutamate 5-semialdehyde + Orthophosphate + NADP+ <=> L-Glutamyl 5-phosphate + NADPH + H+ (R03313, EC 1.2.1.41). Catalysed by glutamate-5-semialdehyde dehydrogenase: proA (Y981_00730).
- N-Acetyl-L-glutamate 5-semialdehyde <=> N-Acetyl-L-glutamate 5-phosphate. N-Acetyl-L-glutamate 5-semialdehyde + Orthophosphate + NADP+ <=> N-Acetyl-L-glutamate 5-phosphate + NADPH + H+ (R03443, EC 1.2.1.38). Catalysed by N-acetyl-gamma-glutamyl-phosphate reductase: Y981_12235.
- S-Adenosylmethioninamine + Putrescine <=> Spermidine. S-Adenosylmethioninamine + Putrescine <=> 5'-Methylthioadenosine + Spermidine (R01920, EC 2.5.1.16). Catalysed by spermidine synthase: Y981_05105.
- sn-Glycerol 3-phosphate <=> Glycerone phosphate. sn-Glycerol 3-phosphate + NAD+ <=> Glycerone phosphate + NADH + H+ (R00842, EC 1.1.1.94). Catalysed by glycerol-3-phosphate dehydrogenase (NAD(P)+): gpsA (Y981_02415).
- sn-Glycerol 3-phosphate <=> Glycerone phosphate. sn-Glycerol 3-phosphate + NADP+ <=> Glycerone phosphate + NADPH + H+ (R00844, EC 1.1.1.94). Catalysed by glycerol-3-phosphate dehydrogenase (NAD(P)+): gpsA.
- sn-Glycerol 3-phosphate <=> Glycerone phosphate. sn-Glycerol 3-phosphate + FAD <=> Glycerone phosphate + FADH2 (R00848, EC 1.1.5.3). Catalysed by glycerol-3-phosphate dehydrogenase subunit C: Y981_02800.
- sn-Glycerol 3-phosphate <=> 1-Acyl-sn-glycerol 3-phosphate. Acyl phosphate + sn-Glycerol 3-phosphate <=> 1-Acyl-sn-glycerol 3-phosphate + Orthophosphate (R12241, EC 2.3.1.275). Catalysed by acyl phosphate:glycerol-3-phosphate acyltransferase: Y981_09295.
- D-Ribulose 5-phosphate <=> D-Xylulose 5-phosphate (R01529, EC 5.1.3.1). Catalysed by ribulose-phosphate 3-epimerase: Y981_12320.
- 2-Polyprenyl-6-methoxy-1,4-benzoquinone <=> 2-Polyprenyl-3-methyl-6-methoxy-1,4-benzoquinone. 2-Polyprenyl-6-methoxy-1,4-benzoquinone + S-Adenosyl-L-methionine <=> 2-Polyprenyl-3-methyl-6-methoxy-1,4-benzoquinone + S-Adenosyl-L-homocysteine (R08774). Catalysed by demethylmenaquinone methyltransferase / 2-methoxy-6-polyprenyl-1,4-benzoquinol methylase: ubiE.
- D-Fructose 1,6-bisphosphate <=> Glycerone phosphate + D-Glyceraldehyde 3-phosphate (R01068, EC 4.1.2.13). Catalysed by fructose-bisphosphate aldolase, class II: Y981_12425; fructose-bisphosphate aldolase / 6-deoxy-5-ketofructose 1-phosphate synthase: Y981_06425.
- D-Glyceraldehyde 3-phosphate <=> Glycerone phosphate (R01015, EC 5.3.1.1). Catalysed by triosephosphate isomerase (TIM): Y981_00455.
- D-Glyceraldehyde 3-phosphate <=> 3-Phospho-D-glyceroyl phosphate. D-Glyceraldehyde 3-phosphate + Orthophosphate + NAD+ <=> 3-Phospho-D-glyceroyl phosphate + NADH + H+ (R01061, EC 1.2.1.12). Catalysed by glyceraldehyde 3-phosphate dehydrogenase (phosphorylating): Y981_00445.
- D-Glyceraldehyde 3-phosphate + D-Fructose 6-phosphate <=> D-Erythrose 4-phosphate + D-Xylulose 5-phosphate. D-Fructose 6-phosphate + D-Glyceraldehyde 3-phosphate <=> D-Erythrose 4-phosphate + D-Xylulose 5-phosphate (R01067, EC 2.2.1.1). Catalysed by transketolase: Y981_08205.
- D-Glyceraldehyde 3-phosphate + Sedoheptulose 7-phosphate <=> D-Xylulose 5-phosphate + D-Ribose 5-phosphate. Sedoheptulose 7-phosphate + D-Glyceraldehyde 3-phosphate <=> D-Ribose 5-phosphate + D-Xylulose 5-phosphate (R01641, EC 2.2.1.1). Catalysed by transketolase: Y981_08205.
- D-Ribose 5-phosphate <=> 5-Phospho-alpha-D-ribose 1-diphosphate. ATP + D-Ribose 5-phosphate <=> AMP + 5-Phospho-alpha-D-ribose 1-diphosphate (R01049, EC 2.7.6.1). Catalysed by ribose-phosphate pyrophosphokinase: Y981_08135.
- D-Ribose 5-phosphate <=> D-Ribulose 5-phosphate (R01056, EC 5.3.1.6). Catalysed by ribose 5-phosphate isomerase B: Y981_12135.
- D-Glyceraldehyde 3-phosphate + Sedoheptulose 7-phosphate <=> D-Erythrose 4-phosphate + D-Fructose 6-phosphate. Sedoheptulose 7-phosphate + D-Glyceraldehyde 3-phosphate <=> D-Erythrose 4-phosphate + D-Fructose 6-phosphate (R08575, EC 2.2.1.2). Catalysed by transaldolase / glucose-6-phosphate isomerase: Y981_08200.
- D-Fructose 6-phosphate <=> D-Fructose 1,6-bisphosphate. D-Fructose 1,6-bisphosphate + H2O <=> D-Fructose 6-phosphate + Orthophosphate (R00762, EC 3.1.3.11). Catalysed by fructose-1,6-bisphosphatase I: Y981_11650.
- D-Fructose 1,6-bisphosphate <=> 6-Deoxy-5-ketofructose 1-phosphate. Methylglyoxal + D-Fructose 1,6-bisphosphate <=> D-Glyceraldehyde 3-phosphate + 6-Deoxy-5-ketofructose 1-phosphate (R10049, EC 2.2.1.11). Catalysed by fructose-bisphosphate aldolase / 6-deoxy-5-ketofructose 1-phosphate synthase: Y981_06425.
- 2-Oxoadipate <=> Glutaryl-CoA. 2-Oxoadipate + CoA + NAD+ <=> Glutaryl-CoA + CO2 + NADH + H+ (R01933, EC 1.2.1.-). Catalysed by dihydrolipoyl dehydrogenase: Y981_00910, Y981_06430.
- Indole <=> L-Tryptophan. L-Serine + Indole <=> L-Tryptophan + H2O (R00674, EC 4.2.1.20). Catalysed by tryptophan synthase alpha chain: Y981_09885; tryptophan synthase beta chain: Y981_09890.
- S-Adenosyl-L-methionine <=> S-Adenosylmethioninamine. S-Adenosyl-L-methionine + H+ <=> S-Adenosylmethioninamine + CO2 (R00178, EC 4.1.1.50). Catalysed by S-adenosylmethionine decarboxylase: Y981_05110.
- L-Arginine <=> Agmatine. L-Arginine <=> Agmatine + CO2 (R00566, EC 4.1.1.19). Catalysed by arginine decarboxylase: Y981_05100.
- Prephenate <=> 3-(4-Hydroxyphenyl)pyruvate. Prephenate + NAD+ <=> 3-(4-Hydroxyphenyl)pyruvate + CO2 + NADH + H+ (R01728, EC 1.3.1.12). Catalysed by prephenate dehydrogenase: Y981_07175.
- Isocitrate <=> 2-Oxoglutarate. Isocitrate + NAD+ <=> 2-Oxoglutarate + CO2 + NADH + H+ (R00709, EC 1.1.1.41). Catalysed by isocitrate dehydrogenase (NAD+): Y981_05835.
- (S)-Malate <=> Fumarate. (S)-Malate <=> Fumarate + H2O (R01082, EC 4.2.1.2). Catalysed by fumarate hydratase, class II: fumC (Y981_07290).
- D-Glucose 1-phosphate <=> alpha-D-Glucose 6-phosphate (R00959, EC 5.4.2.2). Catalysed by phosphoglucomutase: Y981_06445; phosphomannomutase / phosphoglucomutase: Y981_04535.
- alpha-D-Glucose 6-phosphate <=> beta-D-Glucose 6-phosphate (R02739, EC 5.3.1.9). Catalysed by glucose-6-phosphate isomerase: pgi (Y981_04405); transaldolase / glucose-6-phosphate isomerase: Y981_08200.
- beta-D-Glucose 6-phosphate <=> D-Glucono-1,5-lactone 6-phosphate. beta-D-Glucose 6-phosphate + NADP+ <=> D-Glucono-1,5-lactone 6-phosphate + NADPH + H+ (R02736, EC 1.1.1.363, 1.1.1.49). Catalysed by glucose-6-phosphate 1-dehydrogenase: Y981_08195, Y981_10860.
- D-Glucono-1,5-lactone 6-phosphate <=> 6-Phospho-D-gluconate. D-Glucono-1,5-lactone 6-phosphate + H2O <=> 6-Phospho-D-gluconate (R02035, EC 3.1.1.31). Catalysed by 6-phosphogluconolactonase: Y981_08210.
- 6-Phospho-D-gluconate <=> D-Ribulose 5-phosphate. 6-Phospho-D-gluconate + NADP+ <=> D-Ribulose 5-phosphate + CO2 + NADPH + H+ (R01528, EC 1.1.1.44). Catalysed by 6-phosphogluconate dehydrogenase: Y981_10865.
- 6-Phospho-D-gluconate <=> D-Ribulose 5-phosphate. 6-Phospho-D-gluconate + NAD+ <=> D-Ribulose 5-phosphate + CO2 + NADH + H+ (R10221, EC 1.1.1.343). Catalysed by 6-phosphogluconate dehydrogenase: Y981_10865.
- beta-D-Glucose 6-phosphate <=> D-Glucono-1,5-lactone 6-phosphate. beta-D-Glucose 6-phosphate + NAD+ <=> D-Glucono-1,5-lactone 6-phosphate + NADH + H+ (R10907, EC 1.1.1.363). Catalysed by glucose-6-phosphate 1-dehydrogenase: Y981_08195, Y981_10860.
- alpha-D-Glucose 6-phosphate <=> beta-D-Fructose 6-phosphate (R02740, EC 5.3.1.9). Catalysed by glucose-6-phosphate isomerase: pgi; transaldolase / glucose-6-phosphate isomerase: Y981_08200.
- alpha-D-Glucose 6-phosphate <=> D-Fructose 6-phosphate (R13199, EC 5.3.1.9). Catalysed by glucose-6-phosphate isomerase: pgi; transaldolase / glucose-6-phosphate isomerase: Y981_08200.
- D-Glucose 1-phosphate <=> D-Glucose 6-phosphate (R08639, EC 5.4.2.2). Catalysed by phosphoglucomutase: Y981_06445; phosphomannomutase / phosphoglucomutase: Y981_04535.
- D-Glucose 6-phosphate <=> D-Glucose. ATP + D-Glucose <=> ADP + D-Glucose 6-phosphate (R00299, EC 2.7.1.2). Catalysed by glucokinase: Y981_08215.
- D-Glucose 6-phosphate <=> D-Fructose 6-phosphate (R00771, EC 5.3.1.9). Catalysed by glucose-6-phosphate isomerase: pgi; transaldolase / glucose-6-phosphate isomerase: Y981_08200.
- 1D-myo-Inositol 3-phosphate <=> myo-Inositol. 1D-myo-Inositol 3-phosphate + H2O <=> myo-Inositol + Orthophosphate (R01187, EC 3.1.3.25). Catalysed by myo-inositol-1(or 4)-monophosphatase: Y981_12750.
- Starch <=> D-Glucose 1-phosphate. Starch + Orthophosphate <=> Amylose + D-Glucose 1-phosphate (R02111, EC 2.4.1.1). Catalysed by glycogen phosphorylase: Y981_06440; 4-alpha-glucanotransferase: Y981_12435.
- Starch <=> Maltose + Dextrin. Starch <=> Dextrin + Maltose (R02112, EC 3.2.1.1). Catalysed by maltose alpha-D-glucosyltransferase / alpha-amylase: Y981_02985, Y981_02990.
- Maltodextrin <=> Maltose. Maltodextrin + H2O <=> Maltose (R11262, EC 3.2.1.1). Catalysed by maltose alpha-D-glucosyltransferase / alpha-amylase: Y981_02985, Y981_02990.
- Succinate <=> Succinyl-CoA. ATP + Succinate + CoA <=> ADP + Orthophosphate + Succinyl-CoA (R00405, EC 6.2.1.5). Catalysed by succinyl-CoA synthetase alpha subunit: Y981_03570, Y981_03610; succinyl-CoA synthetase beta subunit: sucC (Y981_03605).
- Fe-coproporphyrin III <=> Coproporphyrin III. Fe-coproporphyrin III + 2 H+ <=> Coproporphyrin III + Fe2+ (R11329, EC 4.99.1.9). Catalysed by protoporphyrin/coproporphyrin ferrochelatase: Y981_06180.
- Aminofructose 6-phosphate <=> Iminoerythrose 4-phosphate. Aminofructose 6-phosphate + D-Ribose 5-phosphate <=> Iminoerythrose 4-phosphate + Sedoheptulose 7-phosphate (R06590, EC 2.2.1.1). Catalysed by transketolase: Y981_08205.
- AMP <=> ADP. ATP + AMP <=> 2 ADP (R00127, EC 2.7.4.3). Catalysed by adenylate kinase: Y981_07870.
- IMP <=> 1-(5'-Phosphoribosyl)-5-formamido-4-imidazolecarboxamide. IMP + H2O <=> 1-(5'-Phosphoribosyl)-5-formamido-4-imidazolecarboxamide (R01127, EC 3.5.4.10). Catalysed by phosphoribosylaminoimidazolecarboxamide formyltransferase / IMP cyclohydrolase: purH (Y981_06110).
- IMP <=> Xanthosine 5'-phosphate. IMP + NAD+ + H2O <=> Xanthosine 5'-phosphate + NADH + H+ (R01130, EC 1.1.1.205). Catalysed by IMP dehydrogenase: Y981_09625.
- Xanthosine 5'-phosphate <=> Xanthine. Xanthosine 5'-phosphate + Diphosphate <=> Xanthine + 5-Phospho-alpha-D-ribose 1-diphosphate (R02142, EC 2.4.2.8). Catalysed by hypoxanthine phosphoribosyltransferase: Y981_10115.
- Xanthosine 5'-phosphate <=> Xanthosine. Xanthosine 5'-phosphate + H2O <=> Xanthosine + Orthophosphate (R02719, EC 3.1.3.5). Catalysed by 5'/3'-nucleotidase: Y981_06290.
- L-Asparagine <=> L-Aspartate. L-Asparagine + H2O <=> L-Aspartate + Ammonia (R00485, EC 3.5.1.1). Catalysed by L-asparaginase / beta-aspartyl-peptidase: Y981_06360.
- Sulfate <=> Adenylyl sulfate. ATP + Sulfate <=> Diphosphate + Adenylyl sulfate (R00529, EC 2.7.7.4). Catalysed by sulfate adenylyltransferase: sat (Y981_02520), Y981_08660.
- Ethanol <=> Acetaldehyde. Ethanol + NADP+ <=> Acetaldehyde + NADPH + H+ (R00746, EC 1.1.1.2). Catalysed by alcohol dehydrogenase (NADP+): Y981_03055.
- Ethanol <=> Acetaldehyde. Ethanol + NAD+ <=> Acetaldehyde + NADH + H+ (R00754, EC 1.1.1.1). Catalysed by alcohol dehydrogenase, propanol-preferring: Y981_01965.
- 5-Phosphoribosylamine <=> 5-Phospho-alpha-D-ribose 1-diphosphate. 5-Phosphoribosylamine + Diphosphate + L-Glutamate <=> L-Glutamine + 5-Phospho-alpha-D-ribose 1-diphosphate + H2O (R01072, EC 2.4.2.14). Catalysed by amidophosphoribosyltransferase: Y981_07785.
- L-Leucine <=> 4-Methyl-2-oxopentanoate. L-Leucine + 2-Oxoglutarate <=> 4-Methyl-2-oxopentanoate + L-Glutamate (R01090, EC 2.6.1.42). Catalysed by branched-chain amino acid aminotransferase: Y981_00780, Y981_02210.
- beta-D-Glucose <=> beta-D-Glucose 6-phosphate. ATP + beta-D-Glucose <=> ADP + beta-D-Glucose 6-phosphate (R01600, EC 2.7.1.2). Catalysed by glucokinase: Y981_08215.
- Apo-[acyl-carrier protein] <=> Acyl-carrier protein. CoA + Apo-[acyl-carrier protein] <=> Adenosine 3',5'-bisphosphate + Acyl-carrier protein (R01625, EC 2.7.8.7). Catalysed by holo-[acyl-carrier protein] synthase: Y981_04870.
- alpha-D-Glucose <=> alpha-D-Glucose 6-phosphate. ATP + alpha-D-Glucose <=> ADP + alpha-D-Glucose 6-phosphate (R01786, EC 2.7.1.2). Catalysed by glucokinase: Y981_08215.
- N-Acetylornithine <=> N-Acetyl-L-glutamate 5-semialdehyde. N-Acetylornithine + 2-Oxoglutarate <=> N-Acetyl-L-glutamate 5-semialdehyde + L-Glutamate (R02283, EC 2.6.1.11). Catalysed by acetylornithine/N-succinyldiaminopimelate aminotransferase: Y981_12060.
- 5-Phosphoribosylamine <=> 5'-Phosphoribosylglycinamide. ATP + 5-Phosphoribosylamine + Glycine <=> ADP + Orthophosphate + 5'-Phosphoribosylglycinamide (R04144, EC 6.3.4.13). Catalysed by phosphoribosylamine---glycine ligase: Y981_06115.
- 5'-Phosphoribosylglycinamide <=> 5'-Phosphoribosyl-N-formylglycinamide. 10-Formyltetrahydrofolate + 5'-Phosphoribosylglycinamide <=> Tetrahydrofolate + 5'-Phosphoribosyl-N-formylglycinamide (R04325, EC 2.1.2.2). Catalysed by phosphoribosylglycinamide formyltransferase 1: Y981_10880.
- 5'-Phosphoribosyl-N-formylglycinamide <=> 2-(Formamido)-N1-(5'-phosphoribosyl)acetamidine. ATP + 5'-Phosphoribosyl-N-formylglycinamide + L-Glutamine + H2O <=> ADP + Orthophosphate + 2-(Formamido)-N1-(5'-phosphoribosyl)acetamidine + L-Glutamate (R04463, EC 6.3.5.3). Catalysed by phosphoribosylformylglycinamidine synthase subunit PurS: Y981_06350; phosphoribosylformylglycinamidine synthase subunit PurQ / glutaminase: Y981_07770; phosphoribosylformylglycinamidine synthase subunit PurL: Y981_07780.
- 2-(Formamido)-N1-(5'-phosphoribosyl)acetamidine <=> Aminoimidazole ribotide. ATP + 2-(Formamido)-N1-(5'-phosphoribosyl)acetamidine <=> ADP + Orthophosphate + Aminoimidazole ribotide (R04208, EC 6.3.3.1). Catalysed by phosphoribosylformylglycinamidine cyclo-ligase: Y981_10885.
- Aminoimidazole ribotide <=> 5-Carboxyamino-1-(5-phospho-D-ribosyl)imidazole. ATP + Aminoimidazole ribotide + HCO3- <=> ADP + Orthophosphate + 5-Carboxyamino-1-(5-phospho-D-ribosyl)imidazole (R07404, EC 6.3.4.18). Catalysed by 5-(carboxyamino)imidazole ribonucleotide synthase: Y981_06840.
- 5-Carboxyamino-1-(5-phospho-D-ribosyl)imidazole <=> 1-(5-Phospho-D-ribosyl)-5-amino-4-imidazolecarboxylate (R07405, EC 5.4.99.18). Catalysed by 5-(carboxyamino)imidazole ribonucleotide mutase: Y981_06845.
- 1-(5-Phospho-D-ribosyl)-5-amino-4-imidazolecarboxylate <=> 1-(5'-Phosphoribosyl)-5-amino-4-(N-succinocarboxamide)-imidazole. ATP + 1-(5-Phospho-D-ribosyl)-5-amino-4-imidazolecarboxylate + L-Aspartate <=> ADP + Orthophosphate + 1-(5'-Phosphoribosyl)-5-amino-4-(N-succinocarboxamide)-imidazole (R04591, EC 6.3.2.6). Catalysed by phosphoribosylaminoimidazole-succinocarboxamide synthase: Y981_06345.
- 1-(5'-Phosphoribosyl)-5-amino-4-(N-succinocarboxamide)-imidazole <=> 1-(5'-Phosphoribosyl)-5-amino-4-imidazolecarboxamide. 1-(5'-Phosphoribosyl)-5-amino-4-(N-succinocarboxamide)-imidazole <=> Fumarate + 1-(5'-Phosphoribosyl)-5-amino-4-imidazolecarboxamide (R04559, EC 4.3.2.2). Catalysed by adenylosuccinate lyase: Y981_06340.
- 1-(5'-Phosphoribosyl)-5-amino-4-imidazolecarboxamide <=> 1-(5'-Phosphoribosyl)-5-formamido-4-imidazolecarboxamide. 10-Formyltetrahydrofolate + 1-(5'-Phosphoribosyl)-5-amino-4-imidazolecarboxamide <=> Tetrahydrofolate + 1-(5'-Phosphoribosyl)-5-formamido-4-imidazolecarboxamide (R04560, EC 2.1.2.3). Catalysed by phosphoribosylaminoimidazolecarboxamide formyltransferase / IMP cyclohydrolase: purH.
- 2-Octaprenyl-6-methoxy-1,4-benzoquinone <=> 2-Octaprenyl-3-methyl-6-methoxy-1,4-benzoquinone. 2-Octaprenyl-6-methoxy-1,4-benzoquinone + S-Adenosyl-L-methionine <=> 2-Octaprenyl-3-methyl-6-methoxy-1,4-benzoquinone + S-Adenosyl-L-homocysteine (R04990). Catalysed by demethylmenaquinone methyltransferase / 2-methoxy-6-polyprenyl-1,4-benzoquinol methylase: ubiE.
- Diplopterol <=> Squalene. Squalene + H2O <=> Diplopterol (R07323, EC 4.2.1.129). Catalysed by squalene-hopene/tetraprenyl-beta-curcumene cyclase: Y981_03765.
- UDP-glucose <=> D-Glucose 1-phosphate. UTP + D-Glucose 1-phosphate <=> Diphosphate + UDP-glucose (R00289, EC 2.7.7.9). Catalysed by UTP--glucose-1-phosphate uridylyltransferase: Y981_00805, Y981_03230.
- UDP-glucose <=> alpha,alpha'-Trehalose 6-phosphate. UDP-glucose + alpha-D-Glucose 6-phosphate <=> UDP + alpha,alpha'-Trehalose 6-phosphate (R02737, EC 2.4.1.15). Catalysed by trehalose 6-phosphate synthase/phosphatase: Y981_07815.
- alpha,alpha'-Trehalose 6-phosphate <=> alpha,alpha-Trehalose. alpha,alpha'-Trehalose 6-phosphate + H2O <=> alpha,alpha-Trehalose + Orthophosphate (R02778, EC 3.1.3.12). Catalysed by trehalose 6-phosphate phosphatase: Y981_07820; trehalose 6-phosphate synthase/phosphatase: Y981_07815.
- Prephytoene diphosphate <=> all-trans-Phytoene + Diphosphate (R07270, EC 2.5.1.32). Catalysed by 15-cis-phytoene synthase: Y981_11075.
- Enzyme N6-(dihydrolipoyl)lysine + NAD+ <=> Enzyme N6-(lipoyl)lysine + NADH + H+ (R07618, EC 1.8.1.4). Catalysed by dihydrolipoyl dehydrogenase: Y981_00910, Y981_06430.

Other genes on the map
- Y981_10940: phosphate acyltransferase [K03621; EC 2.3.1.274]

Modules complete in this genome
- Lysine biosynthesis, DAP aminotransferase pathway, aspartate => lysine (M00527)
- Valine/isoleucine biosynthesis, pyruvate => valine / 2-oxobutanoate => isoleucine (M00019)
- Cysteine biosynthesis, serine => cysteine (M00021)
- Tryptophan biosynthesis, chorismate => tryptophan (M00023)
- Threonine biosynthesis, aspartate => homoserine => threonine (M00018)
- Heme biosynthesis, plants and bacteria, glutamate => heme (M00121)
- Trehalose biosynthesis, D-glucose-1P => trehalose (M00565)
- Leucine biosynthesis, 2-oxoisovalerate => 2-oxoisocaproate (M00432)
- dTDP-L-Rha biosynthesis, Glc-1P => dTDP-L-Rha (M00793)

Related pathways
- Glycolysis / Gluconeogenesis; Citrate cycle (TCA cycle); Pentose phosphate pathway; Ascorbate and aldarate metabolism; Ubiquinone and other terpenoid-quinone biosynthesis; Arginine biosynthesis; Purine metabolism; Alanine, aspartate and glutamate metabolism; Glycine, serine and threonine metabolism; Monobactam biosynthesis; Cysteine and methionine metabolism; Valine, leucine and isoleucine degradation; Valine, leucine and isoleucine biosynthesis; Lysine biosynthesis; Carbapenem biosynthesis; Histidine metabolism; Phenylalanine, tyrosine and tryptophan biosynthesis; Novobiocin biosynthesis; Cyanoamino acid metabolism; Starch and sucrose metabolism; Streptomycin biosynthesis; Polyketide sugar unit biosynthesis; Acarbose and validamycin biosynthesis; Glycerophospholipid metabolism; Glyoxylate and dicarboxylate metabolism; Butanoate metabolism; Riboflavin metabolism; Pantothenate and CoA biosynthesis; Porphyrin metabolism; Terpenoid backbone biosynthesis; Carotenoid biosynthesis; Sesquiterpenoid and triterpenoid biosynthesis
